One subsystem of bin_16_metaspades (gzampieri/coco_paper), a genome-scale metabolic model of an organism or community that the file does not name: 3 reactions and 4 genes.
The model file names no subsystems; reactions are grouped by the subsystem or pathway that their identifiers have in BiGG, VMH, KEGG or MetaCyc, so a group may be only a fragment of its pathway.

1. 2-oxoisovalerate dehydrogenase (acylating; 4-methyl-2-oxopentaoate), EC 1.2.1.25
   4-Methyl-2-oxopentanoate + CoA + NAD+ → CO2 + NADH + Isovaleryl-CoA  (cytosol)
   Genes: bin_16_metaspades__4_11 or (bin_16_metaspades__1_65 and bin_16_metaspades__4_11) or (bin_16_metaspades__4_15 and bin_16_metaspades__65_3)

2. 2-oxoisovalerate dehydrogenase (acylating; 3-methyl-2-oxobutanoate), EC 1.2.1.25
   3-Methyl-2-oxobutanoate + CoA + NAD+ → CO2 + NADH + Isobutyryl-CoA  (cytosol)
   Genes: bin_16_metaspades__4_11 or (bin_16_metaspades__1_65 and bin_16_metaspades__4_11) or (bin_16_metaspades__4_15 and bin_16_metaspades__65_3)

3. 2-oxoisovalerate dehydrogenase (acylating; 3-methyl-2-oxopentanoate), EC 1.2.1.25
   (S)-3-Methyl-2-oxopentanoate + CoA + NAD+ → CO2 + NADH + 2-Methylbutanoyl-CoA  (cytosol)
   Genes: bin_16_metaspades__4_11 or (bin_16_metaspades__1_65 and bin_16_metaspades__4_11) or (bin_16_metaspades__4_15 and bin_16_metaspades__65_3)

Genes: bin_16_metaspades__4_11, bin_16_metaspades__1_65, bin_16_metaspades__4_15, bin_16_metaspades__65_3

Subsystem: Valine, leucine and isoleucine degradation